Pathway: One carbon pool by folate - Shigella flexneri 8401 (serotype 5b)
KEGG pathway sfv00670
Organism: Shigella flexneri 8401 (serotype 5b) (Prokaryotes > Bacteria > Enterobacteria > Shigella)
The steps and any description are KEGG's general ones. This genome's genes are matched to them by orthology.
Class: Metabolism > Metabolism of cofactors and vitamins

[Betaine biosynthesis, choline => betaine (module M00555, complete in this genome)]
Step 1: Choline => Betaine aldehyde. Choline + Acceptor <=> Betaine aldehyde + Reduced acceptor (R01025, EC 1.1.99.1). Catalysed by choline dehydrogenase: betA (SFV_0322).
Step 2: Betaine aldehyde => Betaine. Betaine aldehyde + NAD+ + H2O <=> Betaine + NADH + 2 H+ (R02565, EC 1.2.1.8). Catalysed by betaine-aldehyde dehydrogenase: betB (SFV_0323). Alternatively: Betaine aldehyde + NADP+ + H2O <=> Betaine + NADPH + 2 H+ (R02566, EC 1.2.1.8). Catalysed by betaine-aldehyde dehydrogenase: betB.

[C1-unit interconversion, prokaryotes (module M00140, partly present)]
Step 1: Tetrahydrofolate <=> 5,10-Methylenetetrahydrofolate. 5,10-Methylenetetrahydrofolate + Glycine + H2O <=> Tetrahydrofolate + L-Serine (R00945, EC 2.1.2.1). Catalysed by glycine hydroxymethyltransferase: glyA (SFV_2599).
Step 2: 5,10-Methylenetetrahydrofolate <=> 5,10-Methenyltetrahydrofolate. 5,10-Methylenetetrahydrofolate + NADP+ <=> 5,10-Methenyltetrahydrofolate + NADPH (R01220, EC 1.5.1.5). Catalysed by methylenetetrahydrofolate dehydrogenase (NADP+) / methenyltetrahydrofolate cyclohydrolase: folD (SFV_0487).
Step 3: 5,10-Methenyltetrahydrofolate <=> 10-Formyltetrahydrofolate. 5,10-Methenyltetrahydrofolate + H2O <=> 10-Formyltetrahydrofolate + H+ (R01655, EC 3.5.4.9). Catalysed by methylenetetrahydrofolate dehydrogenase (NADP+) / methenyltetrahydrofolate cyclohydrolase: folD.
Step 4: 10-Formyltetrahydrofolate <=> Tetrahydrofolate. Reaction R00943. No gene is listed for this step.

[Further reactions]
- L-Methionine => S-Adenosyl-L-methionine. Orthophosphate + Diphosphate + S-Adenosyl-L-methionine <=> ATP + L-Methionine + H2O (R00177, EC 2.5.1.6). Catalysed by S-adenosylmethionine synthetase: metK (SFV_2996).
- 5-Methyltetrahydrofolate <=> Tetrahydrofolate. 5-Methyltetrahydrofolate + L-Homocysteine <=> Tetrahydrofolate + L-Methionine (R00946, EC 2.1.1.13). Catalysed by 5-methyltetrahydrofolate--homocysteine methyltransferase: metH (SFV_4090).
- Tetrahydrofolate <=> 5,10-Methylenetetrahydrofolate. [Protein]-S8-aminomethyldihydrolipoyllysine + Tetrahydrofolate <=> Dihydrolipoylprotein + 5,10-Methylenetetrahydrofolate + Ammonia (R04125, EC 2.1.2.10). Catalysed by glycine cleavage system T protein (aminomethyltransferase): gcvT (SFV_2953).
- 5,10-Methylenetetrahydrofolate <=> Dihydrofolate. dUMP + 5,10-Methylenetetrahydrofolate <=> Dihydrofolate + dTMP (R02101, EC 2.1.1.45). Catalysed by thymidylate synthase: thyA (SFV_2905).
- Dihydrofolate <=> Tetrahydrofolate. Tetrahydrofolate + NAD+ <=> Dihydrofolate + NADH + H+ (R00936, EC 1.5.1.3). Catalysed by dihydrofolate reductase: folA (SFV_0042); dihydromonapterin reductase / dihydrofolate reductase: ydgB (SFV_1621).
- Dihydrofolate <=> Tetrahydrofolate. Tetrahydrofolate + NADP+ <=> Dihydrofolate + NADPH + H+ (R00939, EC 1.5.1.3). Catalysed by dihydrofolate reductase: folA; dihydromonapterin reductase / dihydrofolate reductase: ydgB.
- 5,10-Methylenetetrahydrofolate => 5-Methyltetrahydrofolate. 5-Methyltetrahydrofolate + NAD+ <=> 5,10-Methylenetetrahydrofolate + NADH + H+ (R07168, EC 1.5.1.54). Catalysed by methylenetetrahydrofolate reductase (NADH): metF (SFV_4011).
- 5,10-Methenyltetrahydrofolate => Folinic acid. Folinic acid <=> 5,10-Methenyltetrahydrofolate + H2O (R02300, EC 2.1.2.10). Catalysed by glycine cleavage system T protein (aminomethyltransferase): gcvT.
- Folinic acid => 5,10-Methenyltetrahydrofolate. ATP + Folinic acid + H+ <=> ADP + Orthophosphate + 5,10-Methenyltetrahydrofolate (R02301, EC 6.3.3.2). Catalysed by 5-formyltetrahydrofolate cyclo-ligase: ygfA (SFV_2959).
- 5,10-Methenyltetrahydrofolate => Tetrahydrofolate. 5'-Phosphoribosylglycinamide + 5,10-Methenyltetrahydrofolate + H2O <=> 5'-Phosphoribosyl-N-formylglycinamide + Tetrahydrofolate (R04326, EC 2.1.2.2). Catalysed by phosphoribosylglycinamide formyltransferase 1: purN (SFV_2545).
- 10-Formyltetrahydrofolate => Tetrahydrofolate. 10-Formyltetrahydrofolate + H2O <=> Formate + Tetrahydrofolate (R00944, EC 3.5.1.10). Catalysed by formyltetrahydrofolate deformylase: purU (SFV_1245).
- 10-Formyltetrahydrofolate <=> Tetrahydrofolate. 10-Formyltetrahydrofolate + 5'-Phosphoribosylglycinamide <=> Tetrahydrofolate + 5'-Phosphoribosyl-N-formylglycinamide (R04325, EC 2.1.2.2). Catalysed by phosphoribosylglycinamide formyltransferase 1: purN.
- 10-Formyltetrahydrofolate <=> Tetrahydrofolate. 10-Formyltetrahydrofolate + 1-(5'-Phosphoribosyl)-5-amino-4-imidazolecarboxamide <=> Tetrahydrofolate + 1-(5'-Phosphoribosyl)-5-formamido-4-imidazolecarboxamide (R04560, EC 2.1.2.3). Catalysed by phosphoribosylaminoimidazolecarboxamide formyltransferase / IMP cyclohydrolase: purH (SFV_4078).
- Folate => Tetrahydrofolate. Tetrahydrofolate + 2 NAD+ <=> Folate + 2 NADH + 2 H+ (R00937, EC 1.5.1.3). Catalysed by dihydrofolate reductase: folA.
- Folate => Tetrahydrofolate. Tetrahydrofolate + 2 NADP+ <=> Folate + 2 NADPH + 2 H+ (R00940, EC 1.5.1.3). Catalysed by dihydrofolate reductase: folA.
- Folate <=> Dihydrofolate. Dihydrofolate + NAD+ <=> Folate + NADH + H+ (R02235, EC 1.5.1.3). Catalysed by dihydrofolate reductase: folA.
- Folate <=> Dihydrofolate. Dihydrofolate + NADP+ <=> Folate + NADPH + H+ (R02236, EC 1.5.1.3). Catalysed by dihydrofolate reductase: folA.

[Other genes on the map]
- gcvP (SFV_2951): glycine decarboxylase [K00281; EC 1.4.4.2]
- lpdA (SFV_0107): dihydrolipoamide dehydrogenase [K00382; EC 1.8.1.4]
- gcvH (SFV_2952): glycine cleavage system protein H [K02437]

[Modules complete in this genome]
- Tetrahydrofolate biosynthesis, GTP => THF (M00126)
- Betaine biosynthesis, choline => betaine (M00555)
- Glycine cleavage system (M00621)
